One subsystem of 1496.5984.PATRIC.KEGGprot.bhi (csbl/cdifficile_diet_interactions), a genome-scale metabolic model of an organism or community that the file does not name: 15 reactions and 16 genes.
The model file names no subsystems; reactions are grouped by the subsystem or pathway that their identifiers have in BiGG, VMH, KEGG or MetaCyc, so a group may be only a fragment of its pathway.
Identifiers like cdf:CD630_07940 are KEGG genes, often of other species, which seem to stand in for this genome's matching genes.

1. Nad(+) Synthetase, EC 6.3.1.5, 6.3.5.1
   Deamido-NAD + ATP + NH3 → NAD + PPi + AMP + 2 H+  (cytosol)
   Genes: cdf:CD630_07940

2. Rxnbwi-19.X, EC 2.7.1.23
   ATP + NAD ⇌ NADP + ADP + H+  (cytosol)
   Genes: cdf:CD630_10490

3. L-Aspartate Oxidase, EC 1.4.3.16
   O2 + L-Aspartate → H2O2 + Iminoaspartate  (cytosol)
   Genes: cdf:CD630_23710

4. Quinolinate Synthase, EC 2.5.1.72
   Iminoaspartate + Glycerone-phosphate → Quinolinate + 2 H2O + Phosphate + H+  (cytosol)
   Genes: cdf:CD630_23720

5. Nicotinamide-D-ribonucleotide amidohydrolase, EC 3.5.1.42
   Nicotinamide ribonucleotide + H2O ⇌ Nicotinate ribonucleotide + NH3  (cytosol)
   Genes: cdf:CD630_14090

6. Nicotinate D-ribonucleotide phosphohydrolase, EC 3.1.3.5
   H2O + Nicotinate ribonucleotide → Nicotinate D-ribonucleoside + Phosphate  (cytosol)
   Genes: cdf:CD630_25370 or caqu:CAQU_08040 or tco:Theco_1499

7. Nicotinate D-ribonucleoside:orthophosphate ribosyltransferase, EC 2.4.2.1
   Nicotinate D-ribonucleoside + Phosphate ⇌ H+ + Niacin + Ribose 1-phosphate  (cytosol)
   Genes: cdc:CD196_1084 or ols:Olsu_1422

8. Nicotinate Phosphoribosyltransferase, EC 2.4.2.11
   PPi + Nicotinate ribonucleotide ⇌ PRPP + Niacin  (cytosol)
   Genes: cdf:CD630_35430 or aaxa:NCTC10138_01451

9. nicotinate:NADP+ 6-oxidoreductase (hydroxylating), EC 1.17.1.5
   H2O + NADP + Niacin ⇌ 6-Hydroxynicotinate + NADPH + H+  (cytosol)
   Genes: dor:Desor_1381

10. Nicotinamidase, EC 3.5.1.19, 3.5.1.4
   H2O + Nicotinamide ⇌ NH3 + Niacin  (cytosol)
   Genes: fia:NA23_04480

11. N-Ribosylnicotinamide:orthophosphate ribosyltransferase, EC 2.4.2.1
   Phosphate + N-Ribosylnicotinamide ⇌ Nicotinamide + H+ + Ribose 1-phosphate  (cytosol)
   Genes: cdc:CD196_1084 or ols:Olsu_1422

12. Nicotinamide ribonucleotide phosphohydrolase, EC 3.1.3.5
   H2O + Nicotinamide ribonucleotide ⇌ N-Ribosylnicotinamide + Phosphate  (cytosol)
   Genes: cdf:CD630_25370 or caqu:CAQU_08040 or tco:Theco_1499

13. ATP:N-ribosylnicotinamide 5'-phosphotransferase, EC 2.7.1.22
   ATP + N-Ribosylnicotinamide ⇌ ADP + H+ + Nicotinamide ribonucleotide  (cytosol)
   Genes: smf:Smon_0517

14. ATP:nicotinamide-nucleotide adenylyltransferase, EC 2.7.7.1, 2.7.7.18
   ATP + Nicotinamide ribonucleotide ⇌ NAD + PPi  (cytosol)

15. N-ribosylnicotinamide ribohydrolase, EC 3.2.2.-, 3.2.2.1
   H2O + N-Ribosylnicotinamide → beta-D-Ribofuranose + H+ + Nicotinamide  (cytosol)
   Genes: cdc:CD196_1605

Subsystem: Nicotinate and nicotinamide metabolism